NAD Metabolism in an organism or community that the file does not name
Subsystem of SRR9206290.asm1 (Gibbons-Lab/2021_microbiome_course_data), a genome-scale metabolic model of an organism or community that the file does not name. It holds 5 reactions and 3 genes.
The model file names no subsystems; reactions are grouped by the subsystem or pathway that their identifiers have in BiGG, VMH, KEGG or MetaCyc, so a group may be only a fragment of its pathway.

1. Nicotinate-mononucleotide adenylyltransferase, EC 6.3.5.1
   ATP + Deamino-NAD+ + L-Glutamine + H2O -> AMP + L-Glutamate + H+ + Nicotinamide adenine dinucleotide + Diphosphate  (cytosol)
   Genes: k141_95_59

2. Nicotinamide ribonucleotide phosphohydrolase, EC 3.1.3.-, 3.1.3.5
   H2O + NMN -> Phosphate + N Ribosylnicotinamide  (cytosol)
   Genes: k141_74_25

3. Purine nucleoside phosphorylase, EC 2.4.2.1
   Phosphate + N Ribosylnicotinamide <-> H+ + Nicotinamide + Alpha-D-Ribose 1-phosphate  (cytosol)
   Genes: k141_79_10

4. Nucleotide phosphatase, EC 2.4.2.1
   H+ + Nicotinate + Alpha-D-Ribose 1-phosphate -> Nicotinate D-ribonucleoside + Phosphate  (cytosol)
   Genes: k141_79_10

5. 5'-nucleotidase, EC 3.1.3.-, 3.1.3.5
   H2O + Nicotinate D-ribonucleotide -> Nicotinate D-ribonucleoside + Phosphate  (cytosol)
   Genes: k141_74_25

Genes: k141_95_59, k141_74_25, k141_79_10